tricin biosynthesis in an organism or community that the file does not name
Subsystem of metaCycRxns (SysBioChalmers/RAVEN), a genome-scale metabolic model of an organism or community that the file does not name. It holds 5 reactions.

reaction | equation | compartment | EC | gene rule | PMID
RXN-7650 | Naringenin + O2 + Red-NADPH-Hemoprotein-Reductases => Apigenin + Flavin + H+ + 2 H2O | several | 1.14.19.76 | - | -
RXN66-587 | Apigenin + O2 + Red-NADPH-Hemoprotein-Reductases => Luteolin + Flavin + H2O | several | 1.14.14.82 | - | -
RXN-12616: luteolin O-methyltransferase | Luteolin + S-Adenosyl-L-methionine => Chrysoeriol + S-Adenosyl-homocysteine + H+ | several | 2.1.1.42 | - | -
RXN-19652 | Chrysoeriol + O2 + Red-NADPH-Hemoprotein-Reductases => 2-(3,4-dihydroxy-5-methoxyphenyl)-5-hydroxy-4-oxo-4H-chromen-7-olate + Flavin + H2O | several | - | - | -
RXN-11583: 3'-O-methyltricetin 5prime-O-methyltransferase | 2-(3,4-dihydroxy-5-methoxyphenyl)-5-hydroxy-4-oxo-4H-chromen-7-olate + S-Adenosyl-L-methionine => S-Adenosyl-homocysteine + Tricin + H+ | several | - | - | 18397325, 16730127